Generated by homology with MetaCyc database (JunGeng/Microbiota-D3): genome-scale metabolic model of Streptococcus thermophilus JIM 8232
File Streptococcus_thermophilus_JIM_8232_Metacyc.xml in the GitHub repository JunGeng/Microbiota-D3.
This file was generated using the exportModel function in RAVEN Toolbox 2.0 and OutputSBML in libSBML

The model has 586 reactions, 792 metabolites and 484 genes. Metabolites by compartment: system 792.

Subsystems (reactions, genes):
- Reactions with no subsystem: 200, 186
- tRNA charging: 20, 21
- heterolactic fermentation: 13, 15
- Bifidobacterium shunt: 11, 12
- glycolysis III (from glucose): 10, 10
- mixed acid fermentation: 10, 10
- glycolysis I (from glucose 6-phosphate): 9, 9
- L-histidine biosynthesis: 8, 7
- gluconeogenesis III: 8, 8
- glycolysis II (from fructose 6-phosphate): 8, 8
- UDP-N-acetylmuramoyl-pentapeptide biosynthesis II (lysine-containing): 8, 9
- type I lipoteichoic acid biosynthesis (S. aureus): 8, 8
- formaldehyde assimilation III (dihydroxyacetone cycle): 8, 7
- glycolysis IV (plant cytosol): 8, 8
- palmitate biosynthesis II (bacteria and plants): 8, 2
- Calvin-Benson-Bassham cycle: 7, 6
- gluconeogenesis II (Methanobacterium thermoautotrophicum): 7, 7
- oleate biosynthesis IV (anaerobic): 7, 3
- palmitate biosynthesis I (animals and fungi): 7, 1
- superpathway of glucose and xylose degradation: 6, 7
- purine ribonucleosides degradation: 6, 4
- L-tryptophan biosynthesis: 6, 7
- folate transformations II: 6, 5
- purine nucleobases degradation II (anaerobic): 6, 6
- UDP-N-acetylmuramoyl-pentapeptide biosynthesis I (meso-diaminopimelate containing): 6, 7
- partial TCA cycle (obligate autotrophs): 6, 5
- gluconeogenesis I: 6, 6
- formaldehyde assimilation II (assimilatory RuMP Cycle): 6, 5
- superpathway of pyrimidine deoxyribonucleotides de novo biosynthesis (E. coli): 6, 3
- UMP biosynthesis II: 6, 7
- UMP biosynthesis III: 6, 8
- L-arginine biosynthesis II (acetyl cycle): 6, 7
- type IV lipoteichoic acid biosynthesis (S. pneumoniae): 6, 10
- anhydromuropeptides recycling I: 6, 6
- Rubisco shunt: 6, 5
- UDP-N-acetyl-D-glucosamine biosynthesis I: 5, 4
- isoprene biosynthesis II (engineered): 5, 4
- mevalonate pathway I: 5, 4
- inosine-5'-phosphate biosynthesis I: 5, 4
- inosine-5'-phosphate biosynthesis II: 5, 4
- folate transformations I: 5, 5
- formaldehyde assimilation I (serine pathway): 5, 6
- Entner-Doudoroff pathway I: 5, 5
- CDP-diacylglycerol biosynthesis III: 5, 5
- UDP-N-acetyl-D-galactosamine biosynthesis II: 5, 5
- glycerol degradation to butanol: 5, 5
- L-arginine biosynthesis IV (archaebacteria): 5, 6
- glycolysis V (Pyrococcus): 5, 5
- L-isoleucine biosynthesis II: 5, 6
- UMP biosynthesis I: 5, 6
- L-lysine biosynthesis I: 5, 5
- L-lysine biosynthesis II: 5, 5
- L-lysine biosynthesis III: 5, 5
- L-lysine biosynthesis VI: 5, 5
- ethylene biosynthesis V (engineered): 5, 4
- L-arginine biosynthesis III (via N-acetyl-L-citrulline): 5, 6
- superpathway of fermentation (Chlamydomonas reinhardtii): 5, 6
- UDP-N-acetyl-D-glucosamine biosynthesis II: 4, 4
- mevalonate pathway II (archaea): 4, 3
- mevalonate pathway III (archaea): 4, 3
- adenine and adenosine salvage III: 4, 4
- inosine-5'-phosphate biosynthesis III: 4, 4
- guanosine ribonucleotides de novo biosynthesis: 4, 4
- L-methionine biosynthesis I: 4, 5
- purine deoxyribonucleosides salvage: 4, 3
- 5-aminoimidazole ribonucleotide biosynthesis I: 4, 4
- N10-formyl-tetrahydrofolate biosynthesis: 4, 4
- L-citrulline biosynthesis: 4, 4
- L-proline biosynthesis III: 4, 4
- ppGpp biosynthesis: 4, 2
- 1,3-propanediol biosynthesis (engineered): 4, 4
- sucrose biosynthesis II: 4, 4
- sucrose degradation II (sucrose synthase): 4, 4
- poly(ribitol phosphate) wall teichoic acid biosynthesis I (B. subtilis): 4, 4
- sucrose biosynthesis I (from photosynthesis): 4, 4
- nucleoside and nucleotide degradation (archaea): 4, 5
- D-galactose degradation I (Leloir pathway): 4, 5
- D-galactose degradation V (Leloir pathway): 4, 5
- reductive acetyl coenzyme A pathway I (homoacetogenic bacteria): 4, 3
- pyrimidine deoxyribonucleotides de novo biosynthesis I: 4, 2
- pyrimidine deoxyribonucleotides de novo biosynthesis III: 4, 2
- pyrimidine deoxyribonucleotide phosphorylation: 4, 3
- purine deoxyribonucleosides degradation I: 4, 3
- UDP-N-acetylmuramoyl-pentapeptide biosynthesis III (meso-diaminopimelate containing): 4, 5
- L-cysteine biosynthesis VI (from L-methionine): 4, 5
- L-glutamine biosynthesis III: 4, 3
- chorismate biosynthesis from 3-dehydroquinate: 4, 4
- bile acids degradation: 4, 1
- L-arginine biosynthesis I (via L-ornithine): 4, 5
- acetylene degradation: 4, 5
- ethanolamine utilization: 4, 5
- anaerobic energy metabolism (invertebrates, cytosol): 4, 4
- 3-hydroxypropanoate/4-hydroxybutanate cycle: 4, 5
- peptidoglycan biosynthesis II (staphylococci): 4, 8
- pentose phosphate pathway (non-oxidative branch): 4, 3
- 1-butanol autotrophic biosynthesis (engineered): 4, 4
- S-adenosyl-L-methionine cycle I: 3, 3
- preQ0 biosynthesis: 3, 3
- 5-aminoimidazole ribonucleotide biosynthesis II: 3, 3
- superpathway of 5-aminoimidazole ribonucleotide biosynthesis: 3, 3
- CDP-diacylglycerol biosynthesis II: 3, 3
- L-Ndelta-acetylornithine biosynthesis: 3, 3
- L-ornithine biosynthesis II: 3, 3
- L-proline biosynthesis I: 3, 3
- glycogen degradation I: 3, 3
- sucrose degradation III (sucrose invertase): 3, 3
- stachyose degradation: 3, 4
- poly(glycerol phosphate) wall teichoic acid biosynthesis: 3, 3
- poly(ribitol phosphate) wall teichoic acid biosynthesis II (S. aureus): 3, 3
- Entner-Doudoroff pathway II (non-phosphorylative): 3, 3
- L-isoleucine biosynthesis I (from threonine): 3, 4
- L-serine biosynthesis I: 3, 3
- sucrose degradation I (sucrose phosphotransferase): 3, 3
- sucrose degradation IV (sucrose phosphorylase): 3, 3
- formate assimilation into 5,10-methylenetetrahydrofolate: 3, 2
- flavin biosynthesis I (bacteria and plants): 3, 2
- flavin biosynthesis III (fungi): 3, 2
- tRNA-uridine 2-thiolation (bacteria): 3, 4
- pyrimidine deoxyribonucleotides biosynthesis from CTP: 3, 2
- pyrimidine deoxyribonucleotides de novo biosynthesis IV: 3, 2
- purine deoxyribonucleosides degradation II: 3, 3
- UTP and CTP de novo biosynthesis: 3, 3
- TCA cycle I (prokaryotic): 3, 2
- TCA cycle II (plants and fungi): 3, 2
- TCA cycle III (animals): 3, 2
- TCA cycle IV (2-oxoglutarate decarboxylase): 3, 2
- TCA cycle V (2-oxoglutarate:ferredoxin oxidoreductase): 3, 2
- TCA cycle VII (acetate-producers): 3, 2
- TCA cycle VIII (helicobacter): 3, 2
- glyoxylate cycle: 3, 2
- methylaspartate cycle: 3, 2
- urea cycle: 3, 3
- adenosine ribonucleotides de novo biosynthesis: 3, 3
- pyruvate fermentation to ethanol I: 3, 4
- C4 photosynthetic carbon assimilation cycle, NAD-ME type: 3, 3
- C4 photosynthetic carbon assimilation cycle, PEPCK type: 3, 3
- reductive TCA cycle I: 3, 2
- L-lysine fermentation to acetate and butanoate: 3, 3
- pyruvate fermentation to acetate II: 3, 3
- pyruvate fermentation to acetate IV: 3, 3
- (5Z)-dodecenoate biosynthesis I: 3, 2
- 3-methylbutanol biosynthesis (engineered): 3, 3
- L-leucine biosynthesis: 3, 3
- coenzyme A biosynthesis I (prokaryotic): 3, 2
- fatty acid biosynthesis initiation I: 3, 5
- pentose phosphate pathway (partial): 3, 2
- photosynthetic 3-hydroxybutanoate biosynthesis (engineered): 3, 3
- queuosine biosynthesis: 3, 3
- L-proline biosynthesis II (from arginine): 3, 3
- thiamine formation from pyrithiamine and oxythiamine (yeast): 3, 1
- thiamine salvage IV (yeast): 3, 1
- CMP-legionaminate biosynthesis I: 2, 2
- UDP-N-acetyl-D-galactosamine biosynthesis III: 2, 2
- adenosine nucleotides degradation II: 2, 3
- inosine 5'-phosphate degradation: 2, 2
- adenine salvage: 2, 2
- ketogenesis: 2, 2
- L-methionine biosynthesis II (plants): 2, 2
- S-adenosyl-L-methionine cycle II: 2, 2
- heme b biosynthesis II (anaerobic): 2, 2
- tetrahydrofolate biosynthesis: 2, 2
- 6-hydroxymethyl-dihydropterin diphosphate biosynthesis I: 2, 2
- 6-hydroxymethyl-dihydropterin diphosphate biosynthesis IV (Plasmodium): 2, 2
- guanine and guanosine salvage: 2, 3
- S-methyl-5-thio-alpha-D-ribose 1-phosphate degradation I: 2, 2
- tRNA-uridine 2-thiolation (yeast mitochondria): 2, 3
- folate polyglutamylation: 2, 3
- glycine betaine degradation I: 2, 3
- CDP-diacylglycerol biosynthesis I: 2, 2
- glucosylglycerol biosynthesis: 2, 2
- N-acetylglucosamine degradation I: 2, 2
- chitin derivatives degradation: 2, 2
- GDP-glucose biosynthesis: 2, 2
- glucose and glucose-1-phosphate degradation: 2, 2
- trehalose degradation V: 2, 2
- UDP-alpha-D-glucose biosynthesis I: 2, 2
- tetrahydrofolate salvage from 5,10-methenyltetrahydrofolate: 2, 2
- mycolyl-arabinogalactan-peptidoglycan complex biosynthesis: 2, 3
- superpathway of UDP-glucose-derived O-antigen building blocks biosynthesis: 2, 3
- D-galactose detoxification: 2, 3
- glutathione-mediated detoxification I: 2, 2
- L-cysteine biosynthesis III (from L-homocysteine): 2, 2
- flavin biosynthesis II (archaea): 2, 2
- flavin biosynthesis IV (mammalian): 2, 1
- thiazole biosynthesis II (aerobic bacteria): 2, 2
- pyrimidine deoxyribonucleosides salvage: 2, 1
- pyrimidine deoxyribonucleotides de novo biosynthesis II: 2, 2
- dTDP-3-acetamido-3,6-dideoxy-alpha-D-glucose biosynthesis: 2, 2
- dTDP-3-acetamido-alpha-D-fucose biosynthesis: 2, 2
- dTDP-4-O-demethyl-beta-L-noviose biosynthesis: 2, 2
- dTDP-6-deoxy-alpha-D-allose biosynthesis: 2, 2
- dTDP-D-beta-fucofuranose biosynthesis: 2, 2
- dTDP-D-desosamine biosynthesis: 2, 2
- dTDP-D-forosamine biosynthesis: 2, 2
- dTDP-D-olivose, dTDP-D-oliose and dTDP-D-mycarose biosynthesis: 2, 2
- dTDP-D-ravidosamine and dTDP-4-acetyl-D-ravidosamine biosynthesis: 2, 2
- dTDP-L-daunosamine biosynthesis: 2, 2
- dTDP-L-megosamine biosynthesis: 2, 2
- dTDP-L-mycarose biosynthesis: 2, 2
- dTDP-L-olivose biosynthesis: 2, 2
- dTDP-L-rhamnose biosynthesis: 2, 2
- dTDP-N-acetylthomosamine biosynthesis: 2, 2
- dTDP-N-acetylviosamine biosynthesis: 2, 2
- dTDP-alpha-D-mycaminose biosynthesis: 2, 2
- dTDP-beta-L-4-epi-vancosamine biosynthesis: 2, 2
- dTDP-beta-L-digitoxose biosynthesis: 2, 2
- L-isoleucine biosynthesis III: 2, 3
- L-isoleucine biosynthesis IV: 2, 3
- L-valine biosynthesis: 2, 4
- pyruvate fermentation to isobutanol (engineered): 2, 4
- guanosine deoxyribonucleotides de novo biosynthesis II: 2, 2
- 3-dehydroquinate biosynthesis I: 2, 3
- adenosine deoxyribonucleotides de novo biosynthesis II: 2, 2
- 2'-deoxy-alpha-D-ribose 1-phosphate degradation: 2, 4
- pyrimidine ribonucleosides salvage I: 2, 1
- homocysteine and cysteine interconversion: 2, 3
- L-phenylalanine biosynthesis I: 2, 1
- L-tyrosine biosynthesis II: 2, 2
- salinosporamide A biosynthesis: 2, 2
- CMP phosphorylation: 2, 2
- cardiolipin biosynthesis I: 2, 2
- 3-dehydroquinate biosynthesis II (archaea): 2, 2
- L-homoserine biosynthesis: 2, 2
- L-methionine biosynthesis IV (archaea): 2, 2
- ectoine biosynthesis: 2, 2
- grixazone biosynthesis: 2, 2
- norspermidine biosynthesis: 2, 2
- spermidine biosynthesis II: 2, 2
- L-asparagine degradation III (mammalian): 2, 2
- nitric oxide biosynthesis II (mammals): 2, 2
- ethanol degradation I: 2, 3
- pyruvate fermentation to ethanol III: 2, 3
- adenine and adenosine salvage I: 2, 2
- adenine and adenosine salvage V: 2, 2
- autoinducer AI-2 biosynthesis I: 2, 2
- autoinducer AI-2 biosynthesis II (Vibrio): 2, 2
- L-cysteine biosynthesis I: 2, 3
- reductive TCA cycle II: 2, 1
- L-ornithine biosynthesis I: 2, 2
- pyruvate fermentation to (R)-acetoin II: 2, 4
- acetate and ATP formation from acetyl-CoA I: 2, 2
- gallate degradation III (anaerobic): 2, 2
- methanogenesis from acetate: 2, 2
- purine nucleobases degradation I (anaerobic): 2, 2
- (5Z)-dodecenoate biosynthesis II: 2, 2
- 2-oxoisovalerate decarboxylation to isobutanoyl-CoA: 2, 2
- peptidoglycan biosynthesis IV (Enterococcus faecium): 2, 2
- 3-hydroxypropanoate cycle: 2, 3
- glyoxylate assimilation: 2, 3
- 8-amino-7-oxononanoate biosynthesis I: 2, 1
- fatty acid elongation -- saturated: 2, 2
- palmitoleate biosynthesis I (from (5Z)-dodec-5-enoate): 2, 1
- pyruvate decarboxylation to acetyl CoA: 2, 2
- gondoate biosynthesis (anaerobic): 2, 2
- octanoyl-[acyl-carrier protein] biosynthesis (mitochondria, yeast): 2, 3
- lipoate salvage I: 2, 1
- Entner-Doudoroff pathway III (semi-phosphorylative): 2, 2
- 2'-deoxymugineic acid phytosiderophore biosynthesis: 2, 2
- glutathione-mediated detoxification II: 2, 2
- glutaminyl-tRNAgln biosynthesis via transamidation: 2, 3
- alpha-diglucosyldiacylglycerol biosynthesis: 2, 2
- peptidoglycan cross-bridge biosynthesis III (Enterococcus faecalis): 2, 3
- L-homomethionine biosynthesis: 2, 2
- carbon disulfide oxidation I (anaerobic): 2, 1
- pyrimidine deoxyribonucleosides degradation: 2, 2
- ethylene biosynthesis III (microbes): 2, 2
- Methanobacterium thermoautotrophicum biosynthetic metabolism: 2, 2
- L-arginine degradation VI (arginase 2 pathway): 2, 2
- L-ornithine degradation II (Stickland reaction): 2, 2
- 4-amino-2-methyl-5-diphosphomethylpyrimidine biosynthesis (yeast): 2, 2
- hydroxymethylpyrimidine salvage: 2, 1
- L-cysteine biosynthesis IX (Trichomonas vaginalis): 2, 2
- chitin biosynthesis: 2, 2
- starch biosynthesis: 2, 2
- coenzyme A biosynthesis II (eukaryotic): 2, 2
- NAD de novo biosynthesis I (from aspartate): 2, 1
- formaldehyde oxidation VII (THF pathway): 2, 1
- pyruvate fermentation to lactate: 1, 2
- all-trans-farnesol biosynthesis: 1, 1
- bisabolene biosynthesis (engineered): 1, 1
- methylerythritol phosphate pathway I: 1, 1
- methylerythritol phosphate pathway II: 1, 1
- mono-trans, poly-cis decaprenyl phosphate biosynthesis: 1, 1
- trans, trans-farnesyl diphosphate biosynthesis: 1, 1
- adenosine nucleotides degradation I: 1, 1
- [2Fe-2S] iron-sulfur cluster biosynthesis: 1, 1
- ferrichrome A biosynthesis: 1, 1
- L-methionine biosynthesis III: 1, 1
- tetrahydromethanopterin biosynthesis: 1, 1
- 3,8-divinyl-chlorophyllide a biosynthesis II (anaerobic): 1, 1
- 6-hydroxymethyl-dihydropterin diphosphate biosynthesis II (Methanocaldococcus): 1, 1
- 6-hydroxymethyl-dihydropterin diphosphate biosynthesis III (Chlamydia): 1, 1
- 6-hydroxymethyl-dihydropterin diphosphate biosynthesis V (Pyrococcus): 1, 1
- guanine and guanosine salvage II: 1, 1
- drosopterin and aurodrosopterin biosynthesis: 1, 1
- erythro-tetrahydrobiopterin biosynthesis I: 1, 1
- erythro-tetrahydrobiopterin biosynthesis II: 1, 1
- tetrahydromonapterin biosynthesis: 1, 1
- threo-tetrahydrobiopterin biosynthesis: 1, 1
- methylglyoxal degradation I: 1, 1
- glycine betaine degradation II (mammalian): 1, 2
- glycine biosynthesis I: 1, 2
- photorespiration: 1, 2
- L-glutamate biosynthesis III: 1, 1
- nitrate reduction V (assimilatory): 1, 1
- nitrate reduction VI (assimilatory): 1, 1
- ergothioneine biosynthesis I (bacteria): 1, 1
- glutathione biosynthesis: 1, 1
- homoglutathione biosynthesis: 1, 1
- glutathione-peroxide redox reactions: 1, 1
- chitin degradation I (archaea): 1, 1
- trehalose degradation I (low osmolarity): 1, 1
- trehalose degradation II (cytosolic): 1, 1
- trehalose degradation IV: 1, 1
- Escherichia coli serotype O86 O-antigen biosynthesis: 1, 1
- Escherichia coli serotype O9a O-antigen biosynthesis: 1, 1
- beta-D-galactosaminyl-(1rarr3)-N-acetyl-alpha-D-galactosamine biosynthesis: 1, 1
- enterobacterial common antigen biosynthesis: 1, 1
- poly(3-O-beta-D-glucopyranosyl-N-acetylgalactosamine 1-phosphate) wall teichoic acid biosynthesis: 1, 1
- 2-O-alpha-mannosyl-D-glycerate degradation: 1, 1
- D-galactarate degradation I: 1, 1
- D-glucarate degradation I: 1, 1
- glycolate and glyoxylate degradation I: 1, 1
- O-antigen building blocks biosynthesis (E. coli): 1, 1
- UDP-alpha-D-galactofuranose biosynthesis: 1, 1
- guanosine nucleotides degradation III: 1, 2
- D-serine degradation: 1, 1
- L-cysteine degradation II: 1, 1
- L-serine degradation: 1, 1
- L-tryptophan degradation II (via pyruvate): 1, 1
- felinine and 3-methyl-3-sulfanylbutan-1-ol biosynthesis: 1, 1
- L-methionine degradation II: 1, 1
- L-threonine degradation I: 1, 1
- hypoglycin biosynthesis: 1, 1
- D-sorbitol degradation I: 1, 1
- mannitol cycle: 1, 1
- sucrose degradation VII (sucrose 3-dehydrogenase): 1, 1
- brassicicene C biosynthesis: 1, 1
- fusicoccin A biosynthesis: 1, 1
- geranylgeranyl diphosphate biosynthesis: 1, 1
- methyl phomopsenoate biosynthesis: 1, 1
- ophiobolin F biosynthesis: 1, 1
- paspaline biosynthesis: 1, 1
- plaunotol biosynthesis: 1, 1
- stellatic acid biosynthesis: 1, 1
- L-alanine biosynthesis III: 1, 2
- molybdenum cofactor biosynthesis: 1, 2
- tRNA-uridine 2-thiolation (cytoplasmic): 1, 2
- tRNA-uridine 2-thiolation (mammalian mitochondria): 1, 2
- tRNA-uridine 2-thiolation (thermophilic bacteria): 1, 2
- thiazole biosynthesis I (facultative anaerobic bacteria): 1, 2
- DIBOA-glucoside biosynthesis: 1, 1
- phosphatidate metabolism, as a signaling molecule: 1, 1
- guanosine deoxyribonucleotides de novo biosynthesis I: 1, 1
- adenosine deoxyribonucleotides de novo biosynthesis: 1, 1
- N6-L-threonylcarbamoyladenosine37-modified tRNA biosynthesis: 1, 1
- UTP and CTP dephosphorylation I: 1, 1
- UTP and CTP dephosphorylation II: 1, 1
- L-phenylalanine biosynthesis II: 1, 1
- L-tyrosine biosynthesis I: 1, 1
- L-tyrosine biosynthesis III: 1, 1
- bacilysin biosynthesis: 1, 1
- acetoin degradation: 1, 2
- homofuraneol biosynthesis: 1, 1
- furaneol and mesifurane biosynthesis: 1, 1
- lactose degradation III: 1, 1
- L-asparagine degradation I: 1, 1
- superpathway of L-aspartate and L-asparagine biosynthesis: 1, 1
- L-asparagine biosynthesis II: 1, 1
- 4-hydroxy-2(1H)-quinolone biosynthesis: 1, 3
- acridone alkaloid biosynthesis: 1, 3
- superpathway of dTDP-glucose-derived O-antigen building blocks biosynthesis: 1, 1
- acetaldehyde biosynthesis I: 1, 3
- chitin degradation to ethanol: 1, 3
- ethanol degradation II: 1, 3
- pyruvate fermentation to ethanol II: 1, 3
- L-alanine biosynthesis I: 1, 1
- L-alanine degradation I: 1, 1
- L-alanine degradation IV: 1, 1
- L-alanine biosynthesis II: 1, 1
- L-alanine degradation II (to D-lactate): 1, 1
- L-alanine degradation III: 1, 1
- (aminomethyl)phosphonate degradation: 1, 1
- adenine and adenosine salvage II: 1, 1
- glyphosate degradation III: 1, 1
- icosapentaenoate biosynthesis IV (bacteria): 1, 1
- L-homocysteine biosynthesis: 1, 1
- (R)- and (S)-3-hydroxybutanoate biosynthesis (engineered): 1, 1
- 2-methylpropene degradation: 1, 1
- L-glutamate degradation V (via hydroxyglutarate): 1, 1
- acetoacetate degradation (to acetyl CoA): 1, 1
- acetyl-CoA fermentation to butanoate II: 1, 1
- crotonate fermentation (to acetate and cyclohexane carboxylate): 1, 1
- ethylmalonyl-CoA pathway: 1, 1
- glutaryl-CoA degradation: 1, 1
- isopropanol biosynthesis (engineered): 1, 1
- ketolysis: 1, 1
- methyl tert-butyl ether degradation: 1, 1
- polyhydroxybutanoate biosynthesis: 1, 1
- pyruvate fermentation to acetone: 1, 1
- pyruvate fermentation to butanoate: 1, 1
- pyruvate fermentation to butanol I: 1, 1
- pyruvate fermentation to butanol II (engineered): 1, 1
- pyruvate fermentation to hexanol (engineered): 1, 1
- pyruvate fermentation to (R)-acetoin I: 1, 3
- pyruvate fermentation to (S)-acetoin: 1, 3
- glycine degradation (Stickland reaction): 1, 1
- 2-aminoethylphosphonate degradation I: 1, 3
- 2-hydroxypenta-2,4-dienoate degradation: 1, 3
- L-threonine degradation IV: 1, 3
- triethylamine degradation: 1, 3
- 8-amino-7-oxononanoate biosynthesis III: 1, 1
- nicotine degradation I (pyridine pathway): 1, 1
- lipoprotein posttranslational modification: 1, 1
- triclosan resistance: 1, 1
- uracil degradation III: 1, 1
- fatty acid biosynthesis initiation II: 1, 1
- superpathway of fatty acid biosynthesis initiation (E. coli): 1, 1
- isopropylamine degradation: 1, 1
- NADH repair: 1, 1
- myo-inositol biosynthesis: 1, 1
- L-aspartate biosynthesis: 1, 1
- L-aspartate degradation I: 1, 1
- L-aspartate degradation II: 1, 1
- L-glutamate degradation II: 1, 1
- biotin-carboxyl carrier protein assembly: 1, 2
- candicidin biosynthesis: 1, 2
- lipoate salvage II: 1, 1
- cis-vaccenate biosynthesis: 1, 1
- fatty acid biosynthesis (plant mitochondria): 1, 2
- mupirocin biosynthesis: 1, 2
- lipoate biosynthesis and incorporation II: 1, 1
- methanofuran biosynthesis: 1, 1
- thioredoxin pathway: 1, 1
- gallate biosynthesis: 1, 1
- quinate degradation I: 1, 1
- quinate degradation II: 1, 1
- 2-oxoglutarate decarboxylation to succinyl-CoA: 1, 1
- juvenile hormone III biosynthesis I: 1, 1
- sulfur reduction III: 1, 1
- arsenate detoxification I (glutaredoxin): 1, 1
- tetrapyrrole biosynthesis I (from glutamate): 1, 1
- L-selenocysteine biosynthesis I (bacteria): 1, 1
- L-selenocysteine biosynthesis II (archaea and eukaryotes): 1, 1
- gamma-glutamyl cycle: 1, 1
- glutathione degradation (DUG pathway - yeast): 1, 1
- L-lysine biosynthesis V: 1, 1
- peptidoglycan cross-bridge biosynthesis IV (Weissella viridescens): 1, 1
- cis-zeatin biosynthesis: 1, 1
- indole-3-acetate activation I: 1, 1
- L-valine degradation I: 1, 2
- L-leucine degradation I: 1, 2
- fructose degradation: 1, 1
- anaerobic energy metabolism (invertebrates, mitochondrial): 1, 1
- pyruvate fermentation to acetate V: 1, 1
- superpathway of glycolysis, pyruvate dehydrogenase, TCA, and glyoxylate bypass: 1, 1
- ATP biosynthesis: 1, 3
- tabtoxinine-beta-lactam biosynthesis: 1, 1
- L-glutamate degradation IV: 1, 1
- crotonyl-CoA/ethylmalonyl-CoA/hydroxybutyryl-CoA cycle (engineered): 1, 1
- methylglyoxal degradation IV: 1, 1
- methylglyoxal degradation V: 1, 1
- carbon disulfide oxidation II (aerobic): 1, 1
- carbon disulfide oxidation III (metazoa): 1, 1
- thiocyanate degradation II: 1, 1
- phosalacine biosynthesis: 1, 1
- phosphinothricin tripeptide biosynthesis: 1, 1
- jasmonoyl-L-isoleucine inactivation: 1, 1
- L-isoleucine degradation I: 1, 2
- toxoflavin biosynthesis: 1, 1
- 5,6-dimethylbenzimidazole biosynthesis I (aerobic): 1, 1
- roseoflavin biosynthesis: 1, 1
- oleandomycin activation/inactivation: 1, 3
- xanthine and xanthosine salvage: 1, 1
- pyrimidine ribonucleosides degradation: 1, 2
- urea degradation II: 1, 3
- pyrimidine nucleobases salvage I: 1, 1
- di-trans,poly-cis-undecaprenyl phosphate biosynthesis: 1, 1
- UDP-alpha-D-galactose biosynthesis: 1, 2
- colanic acid building blocks biosynthesis: 1, 2
- UDP-N-acetyl-D-galactosamine biosynthesis I: 1, 1
- teichuronic acid biosynthesis (B. subtilis 168): 1, 1
- dimethylsulfoniopropanoate biosynthesis III (algae): 1, 1
- 2,5-xylenol and 3,5-xylenol degradation: 1, 2
- reductive monocarboxylic acid cycle: 1, 1
- sucrose degradation V (sucrose alpha-glucosidase): 1, 1
- heme b biosynthesis IV (Gram-positive bacteria): 1, 1
- incomplete reductive TCA cycle: 1, 1
- 4-amino-2-methyl-5-diphosphomethylpyrimidine biosynthesis: 1, 1
- PRPP biosynthesis: 1, 2
- heme b biosynthesis I (aerobic): 1, 1
- superpathway of heme b biosynthesis from uroporphyrinogen-III: 1, 1
- L-threonine biosynthesis: 1, 1
- L-threonine degradation V: 1, 1
- thiamine diphosphate biosynthesis IV (eukaryotes): 1, 1
- thiamine salvage II: 1, 1
- L-phenylalanine biosynthesis III (cytosolic, plants): 1, 1
- reactive oxygen species degradation: 1, 1
- superoxide radicals degradation: 1, 1
- glycogen biosynthesis I (from ADP-D-Glucose): 1, 1
- glycogen biosynthesis III (from alpha-maltose 1-phosphate): 1, 1
- glycogen degradation II: 1, 1
- starch degradation III: 1, 1
- starch degradation V: 1, 1
- streptomycin biosynthesis: 1, 1
- L-arginine degradation II (AST pathway): 1, 1
- cardiolipin biosynthesis II: 1, 1
- cardiolipin biosynthesis III: 1, 1
- phosphatidylglycerol biosynthesis I (plastidic): 1, 1
- phosphatidylglycerol biosynthesis II (non-plastidic): 1, 1
- sulfoacetaldehyde degradation I: 1, 1
- sulfolactate degradation II: 1, 1
- 1,5-anhydrofructose degradation: 1, 1
- D-sorbitol biosynthesis I: 1, 1
- GDP-mannose biosynthesis: 1, 1
- formaldehyde oxidation I: 1, 1
- sucrose biosynthesis III: 1, 1
- C4 photosynthetic carbon assimilation cycle, NADP-ME type: 1, 1
- CO2 fixation into oxaloacetate (anaplerotic): 1, 1
- phosphopantothenate biosynthesis I: 1, 1
- phosphopantothenate biosynthesis II: 1, 1
- superpathway of coenzyme A biosynthesis III (mammals): 1, 1
- 4-aminobenzoate biosynthesis: 1, 1
- lyngbyatoxin biosynthesis: 1, 1
- D-cycloserine biosynthesis: 1, 2
- L-cysteine biosynthesis VII (from S-sulfo-L-cysteine): 1, 2
- seleno-amino acid biosynthesis (plants): 1, 2
- L-arginine degradation I (arginase pathway): 1, 1
- L-citrulline degradation: 1, 1
- L-methionine degradation I (to L-homocysteine): 1, 1
- S-adenosyl-L-methionine biosynthesis: 1, 1
- ethylene biosynthesis I (plants): 1, 1
- 10,13-epoxy-11-methyl-octadecadienoate biosynthesis: 1, 1
- aliphatic glucosinolate biosynthesis, side chain elongation cycle: 1, 1
- NAD biosynthesis from 2-amino-3-carboxymuconate semialdehyde: 1, 1
- NAD salvage pathway I (PNC VI cycle): 1, 1
- NAD salvage pathway II (PNC IV cycle): 1, 1
- NAD salvage pathway V (PNC V cycle): 1, 1
- pyridine nucleotide cycling (plants): 1, 1
- L-methionine salvage from L-homocysteine: 1, 1
- S-methyl-L-methionine cycle: 1, 1
- S-methyl-5'-thioadenosine degradation I: 1, 1
- S-methyl-5'-thioadenosine degradation IV: 1, 1
- L-histidine degradation III: 1, 1